# Cardiolipin Biosynthesis CL(a-13:0/i-15:0/16:0/i-16:0) (SMP0395990, PW406407)

Organism: Homo sapiens
Category: Metabolite Pathway / Metabolic

## Reactions among these elements
1. Dihydroxyacetone phosphate + NADH => Glycerol 3-phosphate + NAD; enzyme: Glycerol-3-phosphate dehydrogenase [NAD(+)], cytoplasmic (GPD1)
2. Anteisotridecanoyl-CoA + Glycerol 3-phosphate => Coenzyme A + LysoPA(a-13:0/0:0); enzyme: Glycerol-3-phosphate acyltransferase (GPAM)
3. LysoPA(a-13:0/0:0) + Isopentadecanoyl-CoA => PA(a-13:0/i-15:0) + Coenzyme A; enzyme: 1-Acyl-sn-glycerol-3-phosphate acyltransferase epsilon (AGPAT5)
4. Cytidine triphosphate + PA(a-13:0/i-15:0) => Pyrophosphate + CDP-DG(a-13:0/i-15:0); enzyme: Phosphatidate cytidylyltransferase 2 (CDS2)
5. CDP-DG(a-13:0/i-15:0) + Glycerol 3-phosphate => PGP(a-13:0/i-15:0) + Cytidine monophosphate; enzyme: CDP-diacylglycerol--glycerol-3-phosphate 3-phosphatidyltransferase, mitochondrial (PGS1)

## Proteins
Glycerol-3-phosphate dehydrogenase [NAD(+)], cytoplasmic (GPD1, P21695); 1-Acyl-sn-glycerol-3-phosphate acyltransferase epsilon (AGPAT5, Q9NUQ2); Phosphatidate cytidylyltransferase 2 (CDS2, O95674); CDP-diacylglycerol--glycerol-3-phosphate 3-phosphatidyltransferase, mitochondrial (PGS1, Q32NB8); Phosphatidylglycerophosphatase and protein-tyrosine phosphatase 1 (PTPMT1, Q8WUK0); Cardiolipin synthase (CRLS1, Q9UJA2); Glycerol-3-phosphate acyltransferase

## Genes in the diagram
GPAM

## Metabolites
Anteisotridecanoyl-CoA; CDP-DG(a-13:0/i-15:0); Coenzyme A; Cytidine monophosphate; Cytidine triphosphate; Dihydroxyacetone phosphate; Glycerol 3-phosphate; Hydrogen Ion; Isopentadecanoyl-CoA; LysoPA(a-13:0/0:0); NAD; NADH; PA(a-13:0/i-15:0); PG(16:0/16:0); PGP(a-13:0/i-15:0); Phosphate; Pyrophosphate; Water

## Summary
Cardiolipin (CL) is an important component of the inner mitochondrial membrane where it constitutes about 20% of the total lipid composition. It is essential for the optimal function of numerous enzymes that are involved in mitochondrial energy metabolism (Wikipedia). Cardiolipin biosynthesis occurs mainly in the mitochondria, but there also exists an alternative synthesis route for CDP-diacylglycerol that takes place in the endoplasmic reticulum. This second route may supplement this pathway. All membrane-localized enzymes are coloured dark green in the image. First, dihydroxyacetone phosphate (or glycerone phosphate) from glycolysis is used by the cytosolic enzyme glycerol-3-phosphate dehydrogenase [NAD(+)] to synthesize sn-glycerol 3-phosphate. Second, the mitochondrial outer membrane enzyme glycerol-3-phosphate acyltransferase esterifies an acyl-group to the sn-1 position of sn-glycerol 3-phosphate to form 1-acyl-sn-glycerol 3-phosphate (lysophosphatidic acid or LPA). Third, the enzyme 1-acyl-sn-glycerol-3-phosphate acyltransferase converts LPA into phosphatidic acid (PA or 1,2-diacyl-sn-glycerol 3-phosphate) by esterifying an acyl-group to the sn-2 position of the glycerol backbone. PA is then transferred to the inner mitochondrial membrane to continue cardiolipin synthesis. Fourth, magnesium-dependent phosphatidate cytidylyltransferase catalyzes the conversion of PA into CDP-diacylglycerol. Fifth, CDP-diacylglycerol--glycerol-3-phosphate 3-phosphatidyltransferase synthesizes phosphatidylglycerophosphate (PGP). Sixth, phosphatidylglycerophosphatase and protein-tyrosine phosphatase dephosphorylates PGP to form phosphatidylglycerol (PG). Last, cardiolipin synthase catalyzes the synthesis of cardiolipin by transferring a phosphatidyl group from a second CDP-diacylglycerol to PG. It requires a divalent metal cation cofactor.

## References
PMID 16678169, PMID 21173190, PMID 22409430, PMID 16460752, PMID 24549054, PMID 7772607, PMID 14702039, PMID 17974005